A KEGG organism pathway
Organism: Alkalibacter rhizosphaerae (Prokaryotes > Bacteria > Clostridia > Alkalibacter) (part 3 of 5)
Genes are placed on KEGG's reference pathway by orthology. The organism may not use every step.

[Reaction sequence 36 (genes listed for only part of it)]
4) Precorrin 3B <=> Precorrin 4. S-Adenosyl-L-methionine + Precorrin 3B <=> S-Adenosyl-L-homocysteine + Precorrin 4 (R05180, EC 2.1.1.131). Catalysed by precorrin-3B C17-methyltransferase / cobalt-factor III methyltransferase: cobJ.
5) Precorrin 4 <=> Precorrin 5. S-Adenosyl-L-methionine + Precorrin 4 <=> S-Adenosyl-L-homocysteine + Precorrin 5 (R05181, EC 2.1.1.133). Catalysed by precorrin-4/cobalt-precorrin-4 C11-methyltransferase: cobM.
6) Precorrin 5 <=> Precorrin 6X. Reaction R05219. No gene is listed for this step.
7) Precorrin 6X <=> Precorrin 6Y. Precorrin 6Y + NADP+ <=> Precorrin 6X + NADPH + H+ (R05150, EC 1.3.1.54). Catalysed by precorrin-6A/cobalt-precorrin-6A reductase: cobK.
8) Precorrin 6Y <=> Precorrin 8X. Reaction R05149. No gene is listed for this step.
9) Precorrin 8X <=> Hydrogenobyrinate (R05177, EC 5.4.99.61). Catalysed by precorrin-8X/cobalt-precorrin-8 methylmutase: J0B03_01695.
10) Hydrogenobyrinate <=> Hydrogenobyrinate a,c diamide. Hydrogenobyrinate + 2 L-Glutamine + 2 ATP + 2 H2O <=> Hydrogenobyrinate a,c diamide + 2 Orthophosphate + 2 L-Glutamate + 2 ADP (R05224, EC 6.3.5.9). Catalysed by cobyrinic acid a,c-diamide synthase: J0B03_01660.
11) Hydrogenobyrinate a,c diamide <=> Cob(II)yrinate a,c diamide. Reaction R05227. No gene is listed for this step.

[Reaction sequence 37 (genes listed for only part of it)]
1) CO2 <=> CO. CO + H2O + 2 Oxidized ferredoxin <=> CO2 + 2 Reduced ferredoxin + 2 H+ (R07157, EC 1.2.7.4). Catalysed by anaerobic carbon-monoxide dehydrogenase catalytic subunit: cooS (J0B03_11230).
2) From the substrate of step 1: CO2 <=> Formate. Reaction R00134 or R12754. No gene is listed for this step.
3) Formate + Tetrahydrofolate <=> 10-Formyltetrahydrofolate. Reaction R00943 (J0B03_11315), as in step 4 of reaction sequence 12.
4) 10-Formyltetrahydrofolate <=> 5,10-Methenyltetrahydrofolate. Reaction R01655 (J0B03_11325, J0B03_11320), as in step 3 of reaction sequence 12.
5) 5,10-Methenyltetrahydrofolate <=> 5,10-Methylenetetrahydrofolate. Reaction R01220 (J0B03_11325), as in step 2 of reaction sequence 12.
6) 5,10-Methylenetetrahydrofolate <=> 5-Methyltetrahydrofolate. 5-Methyltetrahydrofolate + NAD+ <=> 5,10-Methylenetetrahydrofolate + NADH + H+ (R07168, EC 1.5.1.54). Catalysed by methylenetetrahydrofolate reductase (NADH): J0B03_01950, J0B03_10755.
7) CO + 5-Methyltetrahydrofolate => Tetrahydrofolate + Acetyl-CoA. 5-Methyltetrahydrofolate + Co(I) corrinoid protein + H+ <=> Methyl-Co(III) corrinoid protein + Tetrahydrofolate (R02289). No gene is listed for this reaction. Then: Acetyl-CoA + Co(I) corrinoid protein + H+ <=> CO + Methyl-Co(III) corrinoid protein + CoA (R08433, EC 2.3.1.169). Catalysed by acetyl-CoA synthase: cdhC (J0B03_11240), cdhC (J0B03_11265). Alternatively: Tetrahydrofolate + Acetyl-CoA <=> 5-Methyltetrahydrofolate + CoA + CO (R10243, EC 2.3.1.169). Catalysed by acetyl-CoA decarbonylase/synthase, CODH/ACS complex subunit delta: J0B03_11250; acetyl-CoA decarbonylase/synthase, CODH/ACS complex subunit gamma: J0B03_11255; acetyl-CoA synthase: cdhC.

[Reaction sequence 38 (genes listed for only part of it)]
1) Malonyl-[acyl-carrier protein] <=> Malonyl-[acp] methyl ester. Reaction R09543. No gene is listed for this step.
2) Malonyl-[acp] methyl ester <=> 3-Ketoglutaryl-[acp] methyl ester. Malonyl-[acp] methyl ester + Malonyl-[acyl-carrier protein] <=> 3-Ketoglutaryl-[acp] methyl ester + CO2 + Acyl-carrier protein (R10115, EC 2.3.1.179). Catalysed by 3-oxoacyl-[acyl-carrier-protein] synthase II: fabF.
3) 3-Ketoglutaryl-[acp] methyl ester <=> 3-Hydroxyglutaryl-[acp] methyl ester. 3-Ketoglutaryl-[acp] methyl ester + NADPH + H+ <=> 3-Hydroxyglutaryl-[acp] methyl ester + NADP+ (R10116, EC 1.1.1.100). Catalysed by 3-oxoacyl-[acyl-carrier protein] reductase: fabG.
4) 3-Hydroxyglutaryl-[acp] methyl ester <=> Enoylglutaryl-[acp] methyl ester. 3-Hydroxyglutaryl-[acp] methyl ester <=> Enoylglutaryl-[acp] methyl ester + H2O (R10117, EC 4.2.1.59). Catalysed by 3-hydroxyacyl-[acyl-carrier-protein] dehydratase: fabZ.
5) Enoylglutaryl-[acp] methyl ester <=> Glutaryl-[acp] methyl ester. Reaction R10118. No gene is listed for this step.
6) Glutaryl-[acp] methyl ester <=> 3-Ketopimeloyl-[acp] methyl ester. Glutaryl-[acp] methyl ester + Malonyl-[acyl-carrier protein] <=> 3-Ketopimeloyl-[acp] methyl ester + CO2 + Acyl-carrier protein (R10119, EC 2.3.1.179). Catalysed by 3-oxoacyl-[acyl-carrier-protein] synthase II: fabF.
7) 3-Ketopimeloyl-[acp] methyl ester <=> 3-Hydroxypimeloyl-[acp] methyl ester. 3-Ketopimeloyl-[acp] methyl ester + NADPH + H+ <=> 3-Hydroxypimeloyl-[acp] methyl ester + NADP+ (R10120, EC 1.1.1.100). Catalysed by 3-oxoacyl-[acyl-carrier protein] reductase: fabG.
8) 3-Hydroxypimeloyl-[acp] methyl ester <=> Enoylpimeloyl-[acp] methyl ester. 3-Hydroxypimeloyl-[acp] methyl ester <=> Enoylpimeloyl-[acp] methyl ester + H2O (R10121, EC 4.2.1.59). Catalysed by 3-hydroxyacyl-[acyl-carrier-protein] dehydratase: fabZ.
9) Enoylpimeloyl-[acp] methyl ester <=> Pimeloyl-[acyl-carrier protein] methyl ester. Reaction R10122. No gene is listed for this step.
10) Pimeloyl-[acyl-carrier protein] methyl ester <=> Pimeloyl-[acyl-carrier protein]. Reaction R09725. No gene is listed for this step.

[Reaction sequence 39]
1) UDP <=> dUDP. Reaction R02018 (J0B03_10975), as in step 7 of reaction sequence 33.
2) dUDP <=> dUTP. Reaction R02331 (ndk), as in step 8 of reaction sequence 33.
3) dUTP <=> dUMP. dUTP + H2O <=> dUMP + Diphosphate (R02100, EC 3.6.1.23). Catalysed by dUTP diphosphatase: dut (J0B03_00485).
4) dUMP <=> dTMP. 5,10-Methylenetetrahydrofolate + dUMP + NADPH + H+ <=> Tetrahydrofolate + dTMP + NADP+ (R06613, EC 2.1.1.148). Catalysed by thymidylate synthase (FAD): J0B03_06595.
5) dTMP <=> dTDP. ATP + dTMP <=> ADP + dTDP (R02094, EC 2.7.4.9). Catalysed by dTMP kinase: J0B03_07075.
6) dTDP <=> dTTP. ATP + dTDP <=> ADP + dTTP (R02093, EC 2.7.4.6). Catalysed by nucleoside-diphosphate kinase: ndk.

[Reaction sequence 40 (genes listed for only part of it)]
1) Phosphoenolpyruvate + D-Erythrose 4-phosphate <=> 2-Dehydro-3-deoxy-D-arabino-heptonate 7-phosphate. Phosphoenolpyruvate + D-Erythrose 4-phosphate + H2O <=> 2-Dehydro-3-deoxy-D-arabino-heptonate 7-phosphate + Orthophosphate (R01826, EC 2.5.1.54). Catalysed by 3-deoxy-7-phosphoheptulonate synthase: J0B03_01870; 3-deoxy-7-phosphoheptulonate synthase: aroF (J0B03_07825).
2) 2-Dehydro-3-deoxy-D-arabino-heptonate 7-phosphate <=> 3-Dehydroquinate. 2-Dehydro-3-deoxy-D-arabino-heptonate 7-phosphate <=> 3-Dehydroquinate + Orthophosphate (R03083, EC 4.2.3.4). Catalysed by 3-dehydroquinate synthase: aroB (J0B03_08775).
3) 3-Dehydroquinate <=> 3-Dehydroshikimate. 3-Dehydroquinate <=> 3-Dehydroshikimate + H2O (R03084, EC 4.2.1.10). Catalysed by 3-dehydroquinate dehydratase I: aroD (J0B03_00695).
4) 3-Dehydroshikimate <=> Shikimate. Reaction R02413. No gene is listed for this step.
5) Shikimate <=> Shikimate 3-phosphate. ATP + Shikimate <=> ADP + Shikimate 3-phosphate (R02412, EC 2.7.1.71). Catalysed by shikimate kinase: J0B03_00690.
6) Shikimate 3-phosphate <=> 5-O-(1-Carboxyvinyl)-3-phosphoshikimate. Reaction R03460. No gene is listed for this step.
7) 5-O-(1-Carboxyvinyl)-3-phosphoshikimate <=> Chorismate. 5-O-(1-Carboxyvinyl)-3-phosphoshikimate <=> Chorismate + Orthophosphate (R01714, EC 4.2.3.5). Catalysed by chorismate synthase: aroC (J0B03_08785).

[Reaction sequence 41 (genes listed for only part of it)]
1) Ammonia <=> L-Glutamine. ATP + L-Glutamate + Ammonia <=> ADP + Orthophosphate + L-Glutamine (R00253, EC 6.3.1.2). Catalysed by glutamine synthetase: J0B03_04770, glnA (J0B03_09445).
2) L-Glutamine <=> Carbamoyl phosphate. 2 ATP + L-Glutamine + HCO3- + H2O <=> 2 ADP + Orthophosphate + L-Glutamate + Carbamoyl phosphate (R00575, EC 6.3.5.5). Catalysed by carbamoyl-phosphate synthase large subunit: carB (J0B03_02845), carB (J0B03_08000), carB (J0B03_10965); carbamoyl-phosphate synthase small subunit: J0B03_07995, carA (J0B03_10960).
3) Carbamoyl phosphate <=> L-Citrulline. Reaction R01398 (argF), as in step 1 of reaction sequence 20.
4) L-Citrulline <=> N-(L-Arginino)succinate. Reaction R01954 (J0B03_10935), as in step 2 of reaction sequence 20.
5) N-(L-Arginino)succinate <=> L-Arginine. Reaction R01086 (argH), as in step 3 of reaction sequence 20.
6) L-Arginine <=> CO2 + Ammonia. Reaction R13308. No gene is listed for this step.

[Reaction sequence 42 (genes listed for only part of it)]
1) D-Gluconic acid <=> 2-Dehydro-3-deoxy-D-gluconate. Reaction R01538. No gene is listed for this step.
2) 2-Dehydro-3-deoxy-D-gluconate <=> 2-Dehydro-3-deoxy-6-phospho-D-gluconate. ATP + 2-Dehydro-3-deoxy-D-gluconate <=> ADP + 2-Dehydro-3-deoxy-6-phospho-D-gluconate (R01541, EC 2.7.1.45). Catalysed by 2-dehydro-3-deoxygluconokinase: J0B03_03755.
3) 2-Dehydro-3-deoxy-6-phospho-D-gluconate <=> D-Glyceraldehyde 3-phosphate + Pyruvate (R05605, EC 4.1.2.14). Catalysed by 2-dehydro-3-deoxyphosphogluconate aldolase / (4S)-4-hydroxy-2-oxoglutarate aldolase: J0B03_03760.
4) D-Glyceraldehyde 3-phosphate <=> 3-Phospho-D-glyceroyl phosphate. Reaction R01061 (gap), as in step 6 of reaction sequence 3.
5) 3-Phospho-D-glyceroyl phosphate <=> 3-Phospho-D-glycerate. Reaction R01512 (J0B03_10495), as in step 7 of reaction sequence 3.

[Reaction sequence 43 (genes listed for only part of it)]
1) GTP <=> (8S)-3',8-Cyclo-7,8-dihydroguanosine 5'-triphosphate. GTP + S-Adenosyl-L-methionine + Reduced acceptor <=> (8S)-3',8-Cyclo-7,8-dihydroguanosine 5'-triphosphate + 5'-Deoxyadenosine + L-Methionine + Acceptor (R09394, EC 4.1.99.22). Catalysed by GTP 3',8-cyclase: moaA (J0B03_08105).
2) (8S)-3',8-Cyclo-7,8-dihydroguanosine 5'-triphosphate <=> Precursor Z. (8S)-3',8-Cyclo-7,8-dihydroguanosine 5'-triphosphate + H2O <=> Precursor Z + Diphosphate (R11372, EC 4.6.1.17). Catalysed by cyclic pyranopterin monophosphate synthase: moaC (J0B03_08110).
3) Precursor Z <=> Molybdopterin. Reaction R09395. No gene is listed for this step.
4) Molybdopterin <=> Adenylated molybdopterin. ATP + Molybdopterin <=> Diphosphate + Adenylated molybdopterin (R09726, EC 2.7.7.75). Catalysed by molybdopterin adenylyltransferase: J0B03_08085.
5) Adenylated molybdopterin <=> Molybdoenzyme molybdenum cofactor. Adenylated molybdopterin + Molybdate <=> Molybdoenzyme molybdenum cofactor + AMP + H2O (R09735, EC 2.10.1.1). Catalysed by molybdopterin molybdotransferase: J0B03_08095, J0B03_08100.

[Reaction sequence 44 (genes listed for only part of it)]
1) Luteolin <=> Eriodictyol. Reaction R13069. No gene is listed for this step.
2) Eriodictyol <=> 3-Hydroxyphloretin. Eriodictyol + NADH + H+ <=> 3-Hydroxyphloretin + NAD+ (R13072). Catalysed by flavanone/flavanol-cleaving reductase: J0B03_11670.
3) 3-Hydroxyphloretin <=> 3,4-Dihydroxyphenylpropanoate + Phloroglucinol. 3-Hydroxyphloretin + H2O <=> 3,4-Dihydroxyphenylpropanoate + Phloroglucinol (R13082, EC 3.7.1.4). Catalysed by phloretin hydrolase: J0B03_05305.
4) New starting compound: Apigenin <=> Naringenin. Reaction R13066. No gene is listed for this step.
5) Naringenin <=> Phloretin. Naringenin + NADH + H+ <=> Phloretin + NAD+ (R13073). Catalysed by flavanone/flavanol-cleaving reductase: J0B03_11670.
6) Phloretin <=> Phloretate + Phloroglucinol. Phloretin + H2O <=> Phloretate + Phloroglucinol (R02901, EC 3.7.1.4). Catalysed by phloretin hydrolase: J0B03_05305.

[Reaction sequence 45]
1) Chorismate <=> Prephenate (R01715, EC 5.4.99.5). Catalysed by chorismate mutase: J0B03_08790; chorismate mutase: J0B03_02585; chorismate mutase / prephenate dehydratase: J0B03_11205.
2) Prephenate <=> Phenylpyruvate. Prephenate <=> Phenylpyruvate + H2O + CO2 (R01373, EC 4.2.1.51). Catalysed by chorismate mutase / prephenate dehydratase: J0B03_11205.
3) Phenylpyruvate <=> L-Phenylalanine. L-Phenylalanine + 2-Oxoglutarate <=> Phenylpyruvate + L-Glutamate (R00694, EC 2.6.1.1, 2.6.1.9). Catalysed by aspartate aminotransferase: J0B03_00540; histidinol-phosphate aminotransferase: J0B03_07225, hisC; aspartate aminotransferase: J0B03_03205.

[Reaction sequence 46]
1) Chorismate <=> Prephenate. Reaction R01715 (J0B03_08790, J0B03_02585, J0B03_11205), as in step 1 of reaction sequence 45.
2) Prephenate <=> 3-(4-Hydroxyphenyl)pyruvate. Prephenate + NAD+ <=> 3-(4-Hydroxyphenyl)pyruvate + CO2 + NADH + H+ (R01728, EC 1.3.1.12). Catalysed by prephenate dehydrogenase: J0B03_07830.
3) 3-(4-Hydroxyphenyl)pyruvate <=> L-Tyrosine. L-Tyrosine + 2-Oxoglutarate <=> 3-(4-Hydroxyphenyl)pyruvate + L-Glutamate (R00734, EC 2.6.1.1, 2.6.1.9). Catalysed by aspartate aminotransferase: J0B03_00540; histidinol-phosphate aminotransferase: J0B03_07225, hisC; aspartate aminotransferase: J0B03_03205.

[Reaction sequence 47]
1) Dimethylallyl diphosphate + Isopentenyl diphosphate <=> Geranyl diphosphate. Dimethylallyl diphosphate + Isopentenyl diphosphate <=> Diphosphate + Geranyl diphosphate (R01658, EC 2.5.1.1). Catalysed by geranylgeranyl diphosphate synthase, type II: J0B03_02320.
2) Geranyl diphosphate + Isopentenyl diphosphate <=> trans,trans-Farnesyl diphosphate. Geranyl diphosphate + Isopentenyl diphosphate <=> Diphosphate + trans,trans-Farnesyl diphosphate (R02003, EC 2.5.1.10). Catalysed by geranylgeranyl diphosphate synthase, type II: J0B03_02320.
3) trans,trans-Farnesyl diphosphate + Isopentenyl diphosphate <=> Geranylgeranyl diphosphate. trans,trans-Farnesyl diphosphate + Isopentenyl diphosphate <=> Diphosphate + Geranylgeranyl diphosphate (R02061, EC 2.5.1.29). Catalysed by geranylgeranyl diphosphate synthase, type II: J0B03_02320.

[Reaction sequence 48 (genes listed for only part of it)]
1) L-Valine <=> 3-Methyl-2-oxobutanoic acid. Reaction R01214 (J0B03_08820, J0B03_10990), as in step 5 of reaction sequence 28.
2) 3-Methyl-2-oxobutanoic acid <=> 2-Dehydropantoate. 5,10-Methylenetetrahydrofolate + 3-Methyl-2-oxobutanoic acid + H2O <=> Tetrahydrofolate + 2-Dehydropantoate (R01226, EC 2.1.2.11). Catalysed by 3-methyl-2-oxobutanoate hydroxymethyltransferase: J0B03_05485, J0B03_07475.
3) 2-Dehydropantoate <=> (R)-Pantoate. (R)-Pantoate + NADP+ <=> 2-Dehydropantoate + NADPH + H+ (R02472, EC 1.1.1.169). Catalysed by 2-dehydropantoate 2-reductase: J0B03_00375.
4) New starting compound: L-Aspartate <=> beta-Alanine. Reaction R00489. No gene is listed for this step.
5) (R)-Pantoate + beta-Alanine <=> Pantothenate. Reaction R02473. No gene is listed for this step.

[Reaction sequence 49 (genes listed for only part of it)]
1) Pantothenate <=> D-4'-Phosphopantothenate. ATP + Pantothenate <=> ADP + D-4'-Phosphopantothenate (R03018, EC 2.7.1.33). Catalysed by type III pantothenate kinase: J0B03_06070.
2) D-4'-Phosphopantothenate <=> (R)-4'-Phosphopantothenoyl-L-cysteine. Reaction R04230 or R04231. No gene is listed for this step.
3) (R)-4'-Phosphopantothenoyl-L-cysteine <=> Pantetheine 4'-phosphate. Reaction R03269. No gene is listed for this step.
4) Pantetheine 4'-phosphate <=> Dephospho-CoA. ATP + Pantetheine 4'-phosphate <=> Diphosphate + Dephospho-CoA (R03035, EC 2.7.7.3). Catalysed by pantetheine-phosphate adenylyltransferase: coaD (J0B03_01185).
5) Dephospho-CoA <=> CoA. ATP + Dephospho-CoA <=> ADP + CoA (R00130, EC 2.7.1.24). Catalysed by dephospho-CoA kinase: J0B03_09170.

[Reaction sequence 50 (genes listed for only part of it)]
1) Pyruvate <=> (R)-2-Methylmalate. Reaction R07399. No gene is listed for this step.
2) (R)-2-Methylmalate <=> 2-Methylmaleate. (R)-2-Methylmalate <=> 2-Methylmaleate + H2O (R03896, EC 4.2.1.35). Catalysed by 3-isopropylmalate/(R)-2-methylmalate dehydratase large subunit: J0B03_00280; 3-isopropylmalate/(R)-2-methylmalate dehydratase small subunit: J0B03_00285.
3) 2-Methylmaleate <=> D-erythro-3-Methylmalate. 2-Methylmaleate + H2O <=> D-erythro-3-Methylmalate (R03898, EC 4.2.1.35). Catalysed by 3-isopropylmalate/(R)-2-methylmalate dehydratase large subunit: J0B03_00280; 3-isopropylmalate/(R)-2-methylmalate dehydratase small subunit: J0B03_00285.
4) D-erythro-3-Methylmalate <=> 2-Oxobutanoate. 2-Oxobutanoate + CO2 + NADH + H+ <=> D-erythro-3-Methylmalate + NAD+ (R00994, EC 1.1.1.85). Catalysed by 3-isopropylmalate dehydrogenase: leuB.

[Reaction sequence 51 (genes listed for only part of it)]
1) Glycine + Lipoylprotein <=> [Protein]-S8-aminomethyldihydrolipoyllysine + CO2. Reaction R03425. No gene is listed for this step.
2) [Protein]-S8-aminomethyldihydrolipoyllysine + Tetrahydrofolate <=> Dihydrolipoylprotein + 5,10-Methylenetetrahydrofolate + Ammonia (R04125, EC 2.1.2.10). Catalysed by glycine cleavage system T protein (aminomethyltransferase): J0B03_07460.
3) Dihydrolipoylprotein <=> Lipoylprotein. Dihydrolipoylprotein + NAD+ <=> Lipoylprotein + NADH + H+ (R03815, EC 1.8.1.4). Catalysed by dihydrolipoyl dehydrogenase: lpdA.
4) From the substrate of step 2: Glycine + Tetrahydrofolate <=> Ammonia + 5,10-Methylenetetrahydrofolate. Glycine + Tetrahydrofolate + NAD+ <=> 5,10-Methylenetetrahydrofolate + Ammonia + CO2 + NADH + H+ (R01221, EC 1.4.1.27). Catalysed by dihydrolipoyl dehydrogenase: lpdA; glycine cleavage system T protein (aminomethyltransferase): J0B03_07460.

[Reaction sequence 52 (genes listed for only part of it)]
1) D-Glucose 1-phosphate <=> dTDP-glucose. dTTP + D-Glucose 1-phosphate <=> Diphosphate + dTDP-glucose (R02328, EC 2.7.7.24). Catalysed by glucose-1-phosphate thymidylyltransferase: rfbA (J0B03_04280).
2) dTDP-glucose <=> dTDP-4-oxo-6-deoxy-D-glucose. dTDP-glucose <=> dTDP-4-oxo-6-deoxy-D-glucose + H2O (R06513, EC 4.2.1.46). Catalysed by dTDP-glucose 4,6-dehydratase: rfbB (J0B03_04275).
3) dTDP-4-oxo-6-deoxy-D-glucose <=> dTDP-4-amino-4,6-dideoxy-D-galactose. dTDP-4-amino-4,6-dideoxy-D-galactose + 2-Oxoglutarate <=> dTDP-4-oxo-6-deoxy-D-glucose + L-Glutamate (R04438, EC 2.6.1.59). Catalysed by dTDP-4-amino-4,6-dideoxygalactose transaminase: rffA (J0B03_04835).
4) dTDP-4-amino-4,6-dideoxy-D-galactose <=> dTDP-4-acetamido-4,6-dideoxy-alpha-D-galactose. Reaction R10142. No gene is listed for this step.

[Reaction sequence 53 (genes listed for only part of it)]
1) 3-Phospho-D-glycerate <=> 3-Phosphonooxypyruvate. 3-Phospho-D-glycerate + NAD+ <=> 3-Phosphonooxypyruvate + NADH + H+ (R01513, EC 1.1.1.95). Catalysed by D-3-phosphoglycerate dehydrogenase / 2-oxoglutarate reductase: J0B03_03990, J0B03_10310.
2) 3-Phosphonooxypyruvate <=> O-Phospho-L-serine. O-Phospho-L-serine + 2-Oxoglutarate <=> 3-Phosphonooxypyruvate + L-Glutamate (R04173, EC 2.6.1.52). Catalysed by phosphoserine aminotransferase: serC (J0B03_10315).
3) O-Phospho-L-serine <=> L-Serine. Reaction R00582. No gene is listed for this step.

[Further reactions]
3-Oxohexanoyl-CoA <=> Butanoyl-CoA + Acetyl-CoA. Acetyl-CoA + Butanoyl-CoA <=> CoA + 3-Oxohexanoyl-CoA (R01177, EC 2.3.1.9). Catalysed by acetyl-CoA C-acetyltransferase: J0B03_09540.
Acetoacetyl-CoA <=> Acetyl-CoA. 2 Acetyl-CoA <=> CoA + Acetoacetyl-CoA (R00238, EC 2.3.1.9). Catalysed by acetyl-CoA C-acetyltransferase: J0B03_09540.
2-Hydroxymuconate <=> gamma-Oxalocrotonate (R03966, EC 5.3.2.6). Catalysed by 4-oxalocrotonate tautomerase: J0B03_09930.
2-Hydroxy-5-methyl-cis,cis-muconate <=> 2-Oxo-5-methyl-cis-muconate (R05389, EC 5.3.2.6). Catalysed by 4-oxalocrotonate tautomerase: J0B03_09930.
Pyruvate <=> Phosphoenolpyruvate. ATP + Pyruvate + Orthophosphate <=> AMP + Phosphoenolpyruvate + Diphosphate (R00206, EC 2.7.9.1). Catalysed by pyruvate, orthophosphate dikinase: J0B03_11525.
Pyruvate <=> Oxaloacetate. ATP + Pyruvate + HCO3- <=> ADP + Orthophosphate + Oxaloacetate (R00344, EC 6.4.1.1). Catalysed by pyruvate carboxylase: J0B03_08800.
2-Oxoglutarate <=> L-Glutamate. L-Glutamate + NADP+ + H2O <=> 2-Oxoglutarate + Ammonia + NADPH + H+ (R00248, EC 1.4.1.13, 1.4.1.4). Catalysed by glutamate dehydrogenase (NADP+): gdhA (J0B03_09005); glutamate synthase (NADPH) large chain: gltB (J0B03_02620); glutamate synthase (NADPH) small chain: J0B03_02615, gltA (J0B03_05340).
L-Methionine <=> S-Adenosyl-L-methionine. Orthophosphate + Diphosphate + S-Adenosyl-L-methionine <=> ATP + L-Methionine + H2O (R00177, EC 2.5.1.6). Catalysed by S-adenosylmethionine synthetase: J0B03_08210.
5'-Methylthioadenosine <=> S-Methyl-5-thio-D-ribose 1-phosphate. 5'-Methylthioadenosine + Orthophosphate <=> Adenine + S-Methyl-5-thio-D-ribose 1-phosphate (R01402, EC 2.4.2.28). Catalysed by purine-nucleoside/S-methyl-5'-thioadenosine phosphorylase / adenosine deaminase: pgeF (J0B03_00370).
2,3-Dimethyl-5-phytylquinol <=> gamma-Tocopherol (R07502, EC 5.5.1.24). Catalysed by tocopherol cyclase: J0B03_11880.
2-Methyl-6-phytylquinol <=> delta-Tocopherol (R07503, EC 5.5.1.24). Catalysed by tocopherol cyclase: J0B03_11880.
6-Geranylgeranyl-2,3-dimethylbenzene-1,4-diol <=> gamma-Tocotrienol. gamma-Tocotrienol <=> 6-Geranylgeranyl-2,3-dimethylbenzene-1,4-diol (R10624, EC 5.5.1.24). Catalysed by tocopherol cyclase: J0B03_11880.
6-Geranylgeranyl-2-methylbenzene-1,4-diol <=> delta-Tocotrienol. delta-Tocotrienol <=> 6-Geranylgeranyl-2-methylbenzene-1,4-diol (R10623, EC 5.5.1.24). Catalysed by tocopherol cyclase: J0B03_11880.
2-Phosphoglycolate <=> Glycolate. 2-Phosphoglycolate + H2O <=> Glycolate + Orthophosphate (R01334, EC 3.1.3.18). Catalysed by phosphoglycolate phosphatase: J0B03_02660, J0B03_07140, J0B03_07740.
Uridine <=> alpha-D-Ribose 1-phosphate. Uridine + Orthophosphate <=> Uracil + alpha-D-Ribose 1-phosphate (R01876, EC 2.4.2.2). Catalysed by pyrimidine-nucleoside phosphorylase: J0B03_11420.
Guanosine <=> alpha-D-Ribose 1-phosphate. Guanosine + Orthophosphate <=> Guanine + alpha-D-Ribose 1-phosphate (R02147, EC 2.4.2.1). Catalysed by purine-nucleoside phosphorylase: deoD (J0B03_07790); purine-nucleoside/S-methyl-5'-thioadenosine phosphorylase / adenosine deaminase: pgeF.
Adenylyl-[sulfur-carrier protein] <=> Thiocarboxy-[sulfur-carrier protein]. [Enzyme]-S-sulfanylcysteine + Adenylyl-[sulfur-carrier protein] + Reduced acceptor <=> AMP + Thiocarboxy-[sulfur-carrier protein] + [Enzyme]-cysteine + Acceptor (R07461, EC 2.8.1.4). Catalysed by tRNA uracil 4-sulfurtransferase: thiI (J0B03_00840).
1,4-Dihydroxy-2-naphthoate + all-trans-Polyprenyl diphosphate <=> Demethylmenaquinol. all-trans-Polyprenyl diphosphate + 1,4-Dihydroxy-2-naphthoate <=> Demethylmenaquinol + Diphosphate + CO2 (R10757, EC 2.5.1.74). Catalysed by 1,4-dihydroxy-2-naphthoate polyprenyltransferase: J0B03_09085.
UDP-glucose <=> UDP-glucuronate. UDP-glucose + H2O + 2 NAD+ <=> UDP-glucuronate + 2 NADH + 2 H+ (R00286, EC 1.1.1.22). Catalysed by UDPglucose 6-dehydrogenase: J0B03_04195.
Xylitol <=> D-Xylulose. Xylitol + NAD+ <=> D-Xylulose + NADH + H+ (R01896, EC 1.1.1.14). Catalysed by L-iditol 2-dehydrogenase: J0B03_03625, J0B03_03980.
4-Methylbenzyl alcohol <=> p-Tolualdehyde. 4-Methylbenzyl alcohol + NAD+ <=> p-Tolualdehyde + NADH + H+ (R05282, EC 1.1.1.90). Catalysed by aryl-alcohol dehydrogenase: J0B03_11565.
2-Methylbenzyl alcohol <=> 2-Methylbenzaldehyde. 2-Methylbenzyl alcohol + NAD+ <=> 2-Methylbenzaldehyde + NADH + H+ (R05348, EC 1.1.1.90). Catalysed by aryl-alcohol dehydrogenase: J0B03_11565.
3-Methylbenzyl alcohol <=> 3-Methylbenzaldehyde. 3-Methylbenzyl alcohol + NAD+ <=> 3-Methylbenzaldehyde + NADH + H+ (R05347, EC 1.1.1.90). Catalysed by aryl-alcohol dehydrogenase: J0B03_11565.
Phenylacetic acid <=> Phenylacetyl-CoA. ATP + Phenylacetic acid + CoA <=> AMP + Diphosphate + Phenylacetyl-CoA (R02539, EC 6.2.1.30). Catalysed by phenylacetate-CoA ligase: J0B03_03160, J0B03_03175.
(3S)-3-Hydroxyadipyl-CoA <=> 3-Oxoadipyl-CoA. (3S)-3-Hydroxyadipyl-CoA + NAD+ <=> 3-Oxoadipyl-CoA + NADH + H+ (R06941, EC 1.1.1.157). Catalysed by 3-hydroxybutyryl-CoA dehydrogenase: J0B03_09545.
L-Formylkynurenine <=> L-Kynurenine. L-Formylkynurenine + H2O <=> Formate + L-Kynurenine (R01959, EC 3.5.1.9). Catalysed by arylformamidase: J0B03_00620.
Nicotinate D-ribonucleotide <=> Deamino-NAD+. ATP + Nicotinate D-ribonucleotide <=> Diphosphate + Deamino-NAD+ (R03005, EC 2.7.7.18). Catalysed by nicotinate-nucleotide adenylyltransferase: nadD (J0B03_10445).
Deamino-NAD+ <=> NAD+. ATP + Deamino-NAD+ + L-Glutamine + H2O <=> AMP + Diphosphate + NAD+ + L-Glutamate (R00257, EC 6.3.5.1). Catalysed by NAD+ synthase (glutamine-hydrolysing): J0B03_10890.
L-Leucine <=> 4-Methyl-2-oxopentanoate. L-Leucine + 2-Oxoglutarate <=> 4-Methyl-2-oxopentanoate + L-Glutamate (R01090, EC 2.6.1.42). Catalysed by branched-chain amino acid aminotransferase: J0B03_08820, J0B03_10990.
2-C-Methyl-D-erythritol 4-phosphate <=> 4-(Cytidine 5'-diphospho)-2-C-methyl-D-erythritol. 2-C-Methyl-D-erythritol 4-phosphate + CTP <=> 4-(Cytidine 5'-diphospho)-2-C-methyl-D-erythritol + Diphosphate (R05633, EC 2.7.7.60). Catalysed by 2-C-methyl-D-erythritol 4-phosphate cytidylyltransferase: ispD (J0B03_10195).
4-(Cytidine 5'-diphospho)-2-C-methyl-D-erythritol <=> 2-Phospho-4-(cytidine 5'-diphospho)-2-C-methyl-D-erythritol. 4-(Cytidine 5'-diphospho)-2-C-methyl-D-erythritol + ATP <=> 2-Phospho-4-(cytidine 5'-diphospho)-2-C-methyl-D-erythritol + ADP (R05634, EC 2.7.1.148). Catalysed by 4-diphosphocytidyl-2-C-methyl-D-erythritol kinase: ispE (J0B03_06630).
2-C-Methyl-D-erythritol 2,4-cyclodiphosphate <=> 1-Hydroxy-2-methyl-2-butenyl 4-diphosphate. 2-C-Methyl-D-erythritol 2,4-cyclodiphosphate + 2 Reduced ferredoxin <=> 1-Hydroxy-2-methyl-2-butenyl 4-diphosphate + H2O + 2 Oxidized ferredoxin (R08689, EC 1.17.7.1). Catalysed by (E)-4-hydroxy-3-methylbut-2-enyl-diphosphate synthase: ispG (J0B03_01005).
2-C-Methyl-D-erythritol 2,4-cyclodiphosphate <=> 1-Hydroxy-2-methyl-2-butenyl 4-diphosphate. 1-Hydroxy-2-methyl-2-butenyl 4-diphosphate + H2O + Oxidized flavodoxin <=> 2-C-Methyl-D-erythritol 2,4-cyclodiphosphate + Reduced flavodoxin (R10859, EC 1.17.7.3). Catalysed by (E)-4-hydroxy-3-methylbut-2-enyl-diphosphate synthase: ispG.
Oxaloacetate <=> L-Aspartate. L-Aspartate + 2-Oxoglutarate <=> Oxaloacetate + L-Glutamate (R00355, EC 2.6.1.1). Catalysed by aspartate aminotransferase: J0B03_00540; aspartate aminotransferase: J0B03_03205.
Pyruvate <=> L-Alanine. L-Alanine + 2-Oxoglutarate <=> Pyruvate + L-Glutamate (R00258, EC 2.6.1.2). Catalysed by alanine-synthesizing transaminase: J0B03_11120.
CO2 <=> Formylmethanofuran. Formylmethanofuran + 2 Oxidized ferredoxin + H2O <=> Methanofuran + 2 Reduced ferredoxin + CO2 + 2 H+ (R03015, EC 1.2.7.12). Catalysed by formylmethanofuran dehydrogenase subunit E: J0B03_01515.
Anthraniloyl-CoA <=> 2-Methylquinolin-4-ol. Anthraniloyl-CoA + 2 Malonyl-CoA <=> 2-Methylquinolin-4-ol + 3 CO2 + 3 CoA (R12049, EC 2.3.1.-). Catalysed by acyl carrier protein: acpP (J0B03_01150), acpP (J0B03_08245).
Indoleglycerol phosphate <=> Indole. Indoleglycerol phosphate <=> Indole + D-Glyceraldehyde 3-phosphate (R02340, EC 4.2.1.20). Catalysed by tryptophan synthase beta chain: J0B03_03200.
Acetate <=> Acetyl-CoA. ATP + Acetate + CoA <=> AMP + Diphosphate + Acetyl-CoA (R00235, EC 6.2.1.1). Catalysed by acetyl-CoA synthetase: J0B03_00205, acsA (J0B03_03095), acs (J0B03_05035).
Acetyl-CoA <=> 5-Methyl-5,6,7,8-tetrahydromethanopterin. Acetyl-CoA + 5,6,7,8-Tetrahydromethanopterin <=> CoA + 5-Methyl-5,6,7,8-tetrahydromethanopterin + CO (R09096). Catalysed by acetyl-CoA decarbonylase/synthase, CODH/ACS complex subunit delta: J0B03_11250; acetyl-CoA decarbonylase/synthase, CODH/ACS complex subunit gamma: J0B03_11255.
L-Gulonate <=> L-Gulono-1,4-lactone. L-Gulono-1,4-lactone + H2O <=> L-Gulonate (R02933, EC 3.1.1.17). Catalysed by gluconolactonase: J0B03_07625.
2-Oxo-3-hydroxy-4-phosphobutanoate <=> O-Phospho-4-hydroxy-L-threonine. O-Phospho-4-hydroxy-L-threonine + 2-Oxoglutarate <=> 2-Oxo-3-hydroxy-4-phosphobutanoate + L-Glutamate (R05085, EC 2.6.1.52). Catalysed by phosphoserine aminotransferase: serC.
Adenosine <=> Inosine. Adenosine + H2O <=> Inosine + Ammonia (R01560, EC 3.5.4.4). Catalysed by purine-nucleoside/S-methyl-5'-thioadenosine phosphorylase / adenosine deaminase: pgeF.
Inosine <=> Hypoxanthine. Inosine + Orthophosphate <=> Hypoxanthine + alpha-D-Ribose 1-phosphate (R01863, EC 2.4.2.1). Catalysed by purine-nucleoside phosphorylase: deoD; purine-nucleoside/S-methyl-5'-thioadenosine phosphorylase / adenosine deaminase: pgeF.
Thiamin monophosphate <=> Thiamine. Thiamin monophosphate + H2O <=> Thiamine + Orthophosphate (R02135, EC 3.1.3.100). Catalysed by ribosome biogenesis GTPase / thiamine phosphate phosphatase: rsgA (J0B03_01220), rsgA (J0B03_11815).
Thiamine <=> Thiamin diphosphate. ATP + Thiamine <=> AMP + Thiamin diphosphate (R00619, EC 2.7.6.2). Catalysed by thiamine pyrophosphokinase: J0B03_01215.
2-trans,6-trans-Farnesal <=> Farnesoic acid. 2-trans,6-trans-Farnesal + NAD+ + H2O <=> Farnesoic acid + NADH + H+ (R08146, EC 1.2.1.3). Catalysed by aldehyde dehydrogenase (NAD+): J0B03_08725, J0B03_10690.
Carbamoyl phosphate <=> N-Carbamoyl-L-aspartate. Carbamoyl phosphate + L-Aspartate <=> Orthophosphate + N-Carbamoyl-L-aspartate (R01397, EC 2.1.3.2). Catalysed by aspartate carbamoyltransferase regulatory subunit: J0B03_07965.
(S)-Dihydroorotate <=> Orotate. (S)-Dihydroorotate + NAD+ <=> Orotate + H+ + NADH (R01869, EC 1.3.1.14). Catalysed by dihydroorotate dehydrogenase electron transfer subunit: J0B03_07980.
Orotate + 5-Phospho-alpha-D-ribose 1-diphosphate <=> Orotidine 5'-phosphate. Orotidine 5'-phosphate + Diphosphate <=> Orotate + 5-Phospho-alpha-D-ribose 1-diphosphate (R01870, EC 2.4.2.10). Catalysed by orotate phosphoribosyltransferase: J0B03_07990.
Orotidine 5'-phosphate <=> UMP. Orotidine 5'-phosphate <=> UMP + CO2 (R00965, EC 4.1.1.23). Catalysed by orotidine-5'-phosphate decarboxylase: pyrF (J0B03_07975).
S-Ribosyl-L-homocysteine <=> L-Homocysteine. S-Ribosyl-L-homocysteine <=> (S)-4,5-Dihydroxypentane-2,3-dione + L-Homocysteine (R01291, EC 4.4.1.21). Catalysed by S-ribosylhomocysteine lyase: J0B03_02560.
Anthranilate <=> N-(5-Phospho-D-ribosyl)anthranilate. N-(5-Phospho-D-ribosyl)anthranilate + Diphosphate <=> Anthranilate + 5-Phospho-alpha-D-ribose 1-diphosphate (R01073, EC 2.4.2.18). Catalysed by anthranilate phosphoribosyltransferase: trpD (J0B03_03620).
Indoleglycerol phosphate <=> L-Tryptophan. L-Serine + Indoleglycerol phosphate <=> L-Tryptophan + D-Glyceraldehyde 3-phosphate + H2O (R02722, EC 4.2.1.20). Catalysed by tryptophan synthase beta chain: J0B03_03200.
(2R)-3-Sulfolactate <=> 3-Sulfopyruvate. (2R)-3-Sulfolactate + NAD+ <=> 3-Sulfopyruvate + NADH + H+ (R07136, EC 1.1.1.337). Catalysed by L-2-hydroxycarboxylate dehydrogenase (NAD+): J0B03_10230.
D-Glyceraldehyde <=> D-Glycerate. D-Glyceraldehyde + H2O + Oxidized ferredoxin <=> D-Glycerate + H+ + Reduced ferredoxin (R08571, EC 1.2.7.5). Catalysed by aldehyde:ferredoxin oxidoreductase: J0B03_03350, J0B03_08040, J0B03_08045, J0B03_08125.
D-Mannonate <=> 2-Dehydro-3-deoxy-D-gluconate. D-Mannonate <=> 2-Dehydro-3-deoxy-D-gluconate + H2O (R05606, EC 4.2.1.8). Catalysed by mannonate dehydratase: uxuA (J0B03_03770).
L-Ribulose 5-phosphate <=> D-Xylulose 5-phosphate (R05850, EC 5.1.3.4). Catalysed by L-ribulose-5-phosphate 4-epimerase: J0B03_04060.
Dimethylamine <=> 2-(Methylthio)ethanesulfonate. Dimethylamine + Coenzyme M <=> 2-(Methylthio)ethanesulfonate + Methylamine (R09999, EC 2.1.1.247, 2.1.1.249). Catalysed by dimethylamine corrinoid protein: J0B03_05465, J0B03_11280, J0B03_11925.

Name of this pathway: Metabolic pathways - Alkalibacter rhizosphaerae
KEGG pathway alka01100
